Gut microbiome atlas model msp_0506: alpha-Linolenic acid metabolism
Organism: Dorea formicigenerans (metagenomic species pangenome msp_0506)
3 reactions.
The model file names no subsystems; reactions are grouped by the subsystem or pathway that their identifiers have in BiGG, VMH, KEGG or MetaCyc, so a group may be only a fragment of its pathway.

1. rxn07679, EC 4.2.1.17, 4.2.1.74
   H2O + trans-2-Enoyl-OPC8-CoA → 3-Hydroxy-OPC8-CoA  (cytosol)

2. rxn07683, EC 4.2.1.17, 4.2.1.74
   H2O + trans-2-Enoyl-OPC6-CoA → 3-Hydroxy-OPC6-CoA  (cytosol)

3. rxn07687, EC 4.2.1.17, 4.2.1.74
   H2O + trans-2-Enoyl-OPC4-CoA → 3-Hydroxy-OPC4-CoA  (cytosol)